# Phenylalanine, tyrosine and tryptophan biosynthesis - Paenibacillus sp. FSL R7-0331
KEGG pathway paee00400
Organism: Paenibacillus sp. FSL R7-0331 (Prokaryotes > Bacteria > Bacilli > Paenibacillus)
Genes are placed on KEGG's reference pathway by orthology. The organism may not use every step.
Class: Metabolism > Amino acid metabolism

## Shikimate pathway, phosphoenolpyruvate + erythrose-4P => chorismate (module M00022, complete in this genome)
1) Phosphoenolpyruvate + D-Erythrose 4-phosphate => 2-Dehydro-3-deoxy-D-arabino-heptonate 7-phosphate. Phosphoenolpyruvate + D-Erythrose 4-phosphate + H2O <=> 2-Dehydro-3-deoxy-D-arabino-heptonate 7-phosphate + Orthophosphate (R01826, EC 2.5.1.54). Catalysed by 3-deoxy-7-phosphoheptulonate synthase: R70331_09415; 3-deoxy-7-phosphoheptulonate synthase / chorismate mutase: R70331_27780.
2) 2-Dehydro-3-deoxy-D-arabino-heptonate 7-phosphate => 3-Dehydroquinate. 2-Dehydro-3-deoxy-D-arabino-heptonate 7-phosphate <=> 3-Dehydroquinate + Orthophosphate (R03083, EC 4.2.3.4). Catalysed by 3-dehydroquinate synthase: R70331_04290, R70331_20380.
3) 3-Dehydroquinate <=> 3-Dehydroshikimate. 3-Dehydroquinate <=> 3-Dehydroshikimate + H2O (R03084, EC 4.2.1.10). Catalysed by 3-dehydroquinate dehydratase I: R70331_03795.
4) 3-Dehydroshikimate <=> Shikimate. Shikimate + NADP+ <=> 3-Dehydroshikimate + NADPH + H+ (R02413, EC 1.1.1.25). Catalysed by shikimate dehydrogenase: R70331_08450.
5) Shikimate => Shikimate 3-phosphate. ATP + Shikimate <=> ADP + Shikimate 3-phosphate (R02412, EC 2.7.1.71). Catalysed by shikimate kinase: R70331_12830.
6) Shikimate 3-phosphate <=> 5-O-(1-Carboxyvinyl)-3-phosphoshikimate. Phosphoenolpyruvate + Shikimate 3-phosphate <=> Orthophosphate + 5-O-(1-Carboxyvinyl)-3-phosphoshikimate (R03460, EC 2.5.1.19). Catalysed by 3-phosphoshikimate 1-carboxyvinyltransferase: R70331_12840.
7) 5-O-(1-Carboxyvinyl)-3-phosphoshikimate => Chorismate. 5-O-(1-Carboxyvinyl)-3-phosphoshikimate <=> Chorismate + Orthophosphate (R01714, EC 4.2.3.5). Catalysed by chorismate synthase: R70331_20385.

## Tryptophan biosynthesis, chorismate => tryptophan (module M00023, partly present)
1) Chorismate => Anthranilate. Chorismate + Ammonia <=> Anthranilate + Pyruvate + H2O (R00985, EC 4.1.3.27). Catalysed by anthranilate synthase component I: R70331_20370. Alternatively: Chorismate + L-Glutamine <=> Anthranilate + Pyruvate + L-Glutamate (R00986, EC 4.1.3.27). Catalysed by anthranilate synthase component I: R70331_20370.
2) Anthranilate <=> N-(5-Phospho-D-ribosyl)anthranilate. N-(5-Phospho-D-ribosyl)anthranilate + Diphosphate <=> Anthranilate + 5-Phospho-alpha-D-ribose 1-diphosphate (R01073, EC 2.4.2.18). Catalysed by anthranilate phosphoribosyltransferase: R70331_15015, R70331_20365.
3) N-(5-Phospho-D-ribosyl)anthranilate <=> 1-(2-Carboxyphenylamino)-1-deoxy-D-ribulose 5-phosphate (R03509, EC 5.3.1.24). Catalysed by phosphoribosylanthranilate isomerase: R70331_20355.
4) 1-(2-Carboxyphenylamino)-1-deoxy-D-ribulose 5-phosphate <=> Indoleglycerol phosphate. 1-(2-Carboxyphenylamino)-1-deoxy-D-ribulose 5-phosphate <=> Indoleglycerol phosphate + CO2 + H2O (R03508, EC 4.1.1.48). Catalysed by indole-3-glycerol phosphate synthase: R70331_20360.
5) Indoleglycerol phosphate <=> L-Tryptophan. L-Serine + Indoleglycerol phosphate <=> L-Tryptophan + D-Glyceraldehyde 3-phosphate + H2O (R02722, EC 4.2.1.20). Catalysed by tryptophan synthase alpha chain: R70331_20345; tryptophan synthase beta chain: R70331_20350.

## Phenylalanine biosynthesis, chorismate => phenylpyruvate => phenylalanine (module M00024, partly present)
1) Chorismate <=> Prephenate (R01715, EC 5.4.99.5). Catalysed by chorismate mutase: R70331_20375; chorismate mutase: R70331_24575; 3-deoxy-7-phosphoheptulonate synthase / chorismate mutase: R70331_27780.
2) Prephenate => Phenylpyruvate. Prephenate <=> Phenylpyruvate + H2O + CO2 (R01373, EC 4.2.1.51). Catalysed by prephenate dehydratase: R70331_24560.
3) Phenylpyruvate <=> L-Phenylalanine. L-Phenylalanine + 2-Oxoglutarate <=> Phenylpyruvate + L-Glutamate (R00694, EC 2.6.1.9). Catalysed by histidinol-phosphate aminotransferase: R70331_07115, R70331_20340.

## Tyrosine biosynthesis, chorismate => HPP => tyrosine (module M00025, partly present)
1) Chorismate <=> Prephenate. Reaction R01715 (R70331_20375, R70331_24575, R70331_27780), as in step 1 of module M00024.
2) Prephenate <=> 3-(4-Hydroxyphenyl)pyruvate. Prephenate + NAD+ <=> 3-(4-Hydroxyphenyl)pyruvate + CO2 + NADH + H+ (R01728, EC 1.3.1.12). Catalysed by prephenate dehydrogenase: R70331_20335.
3) 3-(4-Hydroxyphenyl)pyruvate <=> L-Tyrosine. L-Tyrosine + 2-Oxoglutarate <=> 3-(4-Hydroxyphenyl)pyruvate + L-Glutamate (R00734, EC 2.6.1.9). Catalysed by histidinol-phosphate aminotransferase: R70331_07115, R70331_20340.

## Further reactions
  L-Arogenate => L-Phenylalanine. L-Arogenate <=> L-Phenylalanine + H2O + CO2 (R00691, EC 4.2.1.51). Catalysed by prephenate dehydratase: R70331_24560.
  Indoleglycerol phosphate <=> Indole. Indoleglycerol phosphate <=> Indole + D-Glyceraldehyde 3-phosphate (R02340, EC 4.2.1.20). Catalysed by tryptophan synthase alpha chain: R70331_20345; tryptophan synthase beta chain: R70331_20350.
  Indole => L-Tryptophan. L-Serine + Indole <=> L-Tryptophan + H2O (R00674, EC 4.2.1.20). Catalysed by tryptophan synthase alpha chain: R70331_20345; tryptophan synthase beta chain: R70331_20350.

## Modules complete in this genome
  Shikimate pathway, phosphoenolpyruvate + erythrose-4P => chorismate (M00022)
